Oxidative Phosphorylation in an organism or community that the file does not name
Subsystem of iJSPpropionicus (SophiaSantos/DesignOptimizationMicrobialCommunities), a genome-scale metabolic model of an organism or community that the file does not name. It holds 3 reactions and 7 genes.
The model file names no subsystems; reactions are grouped by the subsystem or pathway that their identifiers have in BiGG, VMH, KEGG or MetaCyc, so a group may be only a fragment of its pathway.

1. Calcium transport via ABC system, EC 3.6.3, 3.6.3.8
   null [extra Cellular] + ATP C10H12N5O13P3 [cytosol] + H2O [cytosol] => H+ [cytosol] + Calcium [cytosol] + Phosphate [cytosol] + ADP C10H12N5O10P2 [cytosol]
   Genes: Ppro_1614 or Ppro_2420

2. Thioredoxin reductase (NADPH), EC 1.6.4.5, 1.8.1.9
   H+ + Oxidized thioredoxin + NADPH => NADP+ + Reduced thioredoxin  (cytosol)
   Genes: Ppro_3177

3. Cytochrome oxidase bd (ubiquinol-8: 2 protons)
   2 H+ [cytosol] + ubq8h2 [cytosol] + 0.5 O2 [cytosol] => ubq8 [cytosol] + 2 null [extra Cellular] + H2O [cytosol]
   Genes: Ppro_1252 and Ppro_1253 and Ppro_3372 and Ppro_3373

Genes: Ppro_1614, Ppro_2420, Ppro_3177, Ppro_1252, Ppro_1253, Ppro_3372, Ppro_3373